AGORA2 Escherichia coli 97 0003: Miscellaneous
Organism: Escherichia coli 97 0003
16 reactions and 31 genes.

1. ADP:alpha-D-aldose-1-phosphate adenylyltransferase (AAPAT)
   ADP + beta-L-Aldose 1-phosphate <=> ADP-aldose + phosphate  (cytosol)
   Genes: WP_001090366.1

2. Amide hydrolase (AMDH)
   Amide + H2O <=> R total + Ammonium  (cytosol)
   Genes: EC970003_RS01740 or WP_001301638.1

3. cyclic 2,3-diphosphoglycerate synthase (CSDPGS)
   2,3-bisphosphonato-D-glycerate(5-) + ATP + H+ <=> ADP + Cyclic 2,3-bisphospho-D-glycerate + phosphate  (cytosol)
   Genes: WP_001219242.1 or EC970003_RS07735

4. D-Glyceraldehyde 3-phosphate phosphatase (GLYALDPP)
   L-arginine + Glyceraldehyde 3-phosphate <=> H+ + L-N2-(2-Carboxyethyl)arginine + phosphate  (cytosol)
   Genes: EC970003_RS05485 or WP_000357265.1

5. Carboxylic Acid Dissociation (H2CO3D), EC 4.2.1.1
   CO2 + H2O <=> H+ + Bicarbonate  (cytosol)
   Genes: (EC970003_RS22205 or EC970003_RS21010 or WP_000658652.1) or WP_000651595.1
   MetaNetX MNXR2856

6. Peptidylproline Cis-Trans-Isomerase (HMR_9492), EC 5.2.1.8
   Peptidylproline-(Omega=0) <=> Peptidylproline-(Omega=180)  (cytosol)
   Genes: WP_000861334.1
   Rhea 16240; KEGG R04273

7. Aminoacyl-tRNA Aminoacylhydrolase (HMR_9522), EC 3.1.1.29
   N-Substituted-Aminoacyl-tRNA + H2O => N-Substituted-Amino-Acid + tRNA  (cytosol)
   Genes: EC970003_RS02430
   Rhea 54451; KEGG R04238

8. S-Adenosyl-L-Methionine:2- (3-Carboxy-3-Aminopropyl)-L-Histidine Methyltransferase (HMR_9549), EC 2.1.1.98
   Peptide-2-[3-Carboxy-3-(Methylammonio)Propyl]-L-Histidine + S-Adenosyl-L-homocysteine + H+ <=> Peptide-2-(3-Carboxy-3-Aminopropyl)-L-Histidine + S-Adenosyl-L-methionine  (cytosol)
   Genes: WP_000838077.1 or EC970003_RS16805 or WP_000068725.1
   Rhea 36422; KEGG R04481

9. alcohol:NAD+ oxidoreductase (OHNADOR)
   2-Hydroxymethylnaphthalene + NAD+ <=> 2-Naphthaldehyde + H+ + NADH  (cytosol)
   Genes: EC970003_RS23555 or EC970003_RS03705 or EC970003_RS21070 or EC970003_RS00020 or EC970003_RS15530

10. alcohol:NAD+ oxidoreductase (OHOR)
   1-Hydroxymethylnaphthalene + NAD+ <=> 1-Naphthaldehyde + H+ + NADH  (cytosol)
   Genes: EC970003_RS15530 or EC970003_RS00020 or EC970003_RS21070 or EC970003_RS03705 or EC970003_RS23555

11. Orthophosphoric-monoester phosphohydrolase (alkaline optimum) (OPMEPH)
   H2O + Phosphate monoester <=> H+ + alcohol + phosphate  (cytosol)
   Genes: WP_000985542.1 or WP_000114286.1

12. NAD+:peptide-diphthamide N-(ADP-D-ribosyl)transferase (PDT)
   NAD+ + Peptide diphthamide <=> H+ + Nicotinamide + Peptide N-(ADP-D-ribosyl)diphthamide  (cytosol)
   Genes: EC970003_RS22915 or WP_000477811.1

13. primary_alcohol:NAD+ oxidoreductase (POHNADOR)
   Primary alcohol + NAD+ <=> Aldehyde + H+ + NADH  (cytosol)
   Genes: EC970003_RS00020 or EC970003_RS15530 or EC970003_RS21070 or EC970003_RS03705 or EC970003_RS23555

14. [Acetyl-CoA carboxylase] phosphate phosphohydrolase (PPH)
   [Acetyl-CoA carboxylase] phosphate + H2O <=> [Acetyl-CoA carboxylase] + H+ + phosphate  (cytosol)
   Genes: WP_000482901.1 or WP_000057871.1

15. Peroxidase (Multiple Substrates) (PRDX), EC 1.11.1.21, 1.11.1.6, 1.11.1.7
   Hydrogen peroxide + methanol => formaldehyde + 2 H2O  (cytosol)
   Genes: (EC970003_RS13055 or EC970003_RS01810 or EC970003_RS21470 or WP_000488340.1) or (EC970003_RS01810 or EC970003_RS21470)
   Rhea 30694; KEGG R00602; MetaNetX MNXR103159

16. Secondary_alcohol:NAD+ oxidoreductase (SOHOR)
   Secondary alcohol + NAD+ <=> H+ + Ketone + NADH  (cytosol)
   Genes: EC970003_RS21070 or EC970003_RS15530 or EC970003_RS00020 or EC970003_RS23555 or EC970003_RS03705